Pathway: Mismatch repair - Agaricus bisporus var. bisporus H97
KEGG pathway abv03430
Organism: Agaricus bisporus var. bisporus H97 (Eukaryotes > Fungi > Basidiomycetes > Agaricomycetes)
Derived from the reference map by orthology, which does not show that the pathway is active here.
Class: Genetic Information Processing > Replication and repair

DNA mismatch repair (MMR) is a highly conserved biological pathway that plays a key role in maintaining genomic stability. MMR corrects DNA mismatches generated during DNA replication, thereby preventing mutations from becoming permanent in dividing cells. MMR also suppresses homologous recombination and was recently shown to play a role in DNA damage signaling. Defects in MMR are associated with genome-wide instability, predisposition to certain types of cancer including HNPCC, resistance to certain chemotherapeutic agents, and abnormalities in meiosis and sterility in mammalian systems. The Escherichia coli MMR pathway has been extensively studied and is well characterized. In E. coli, the mismatch-activated MutS-MutL-ATP complex licenses MutH to incise the nearest unmethylated GATC sequence. UvrD and an exonuclease generate a gap. This gap is filled by pol III and DNA ligase. The GATC sites are then methylated by Dam. Several human MMR proteins have been identified based on their homology to E. coli MMR proteins. These include human homologs of MutS and MutL. Although E. coli MutS and MutL proteins are homodimers, human MutS and MutL homologs are heterodimers. The role of hemimethylated dGATC sites as a signal for strand discrimination is not conserved from E. coli to human. Human MMR is presumed to be nick-directed in vivo, and is thought to discriminate daughter and template strands using a strand-specific nick.

## Genes
  AGABI2DRAFT_115683 (AGABI2DRAFT115683): hypothetical protein [K03657; EC 5.6.2.4]
  AGABI2DRAFT_122323 (AGABI2DRAFT122323): hypothetical protein [K10858]
  AGABI2DRAFT_120758 (AGABI2DRAFT120758): hypothetical protein [K08734]
  AGABI2DRAFT_207943 (AGABI2DRAFT207943): hypothetical protein [K08737]
  AGABI2DRAFT_187339 (AGABI2DRAFT187339): hypothetical protein [K08735]
  AGABI2DRAFT_141320 (AGABI2DRAFT141320): hypothetical protein [K08736]
  AGABI2DRAFT_203506 (AGABI2DRAFT203506): hypothetical protein [K10754]
  AGABI2DRAFT_200125 (AGABI2DRAFT200125): hypothetical protein [K10755]
  AGABI2DRAFT_189375 (AGABI2DRAFT189375): hypothetical protein [K10755]
  AGABI2DRAFT_71819 (AGABI2DRAFT71819): hypothetical protein [K10756]
  AGABI2DRAFT_191437 (AGABI2DRAFT191437): hypothetical protein [K10756]
  AGABI2DRAFT_196191 (AGABI2DRAFT196191): hypothetical protein [K04802]
  AGABI2DRAFT_207951 (AGABI2DRAFT207951): hypothetical protein [K10746; EC 3.1.-.-]
  AGABI2DRAFT_193885 (AGABI2DRAFT193885): hypothetical protein [K07466]
  AGABI2DRAFT_190434 (AGABI2DRAFT190434): hypothetical protein [K10739]
  AGABI2DRAFT_194202 (AGABI2DRAFT194202): hypothetical protein [K10740]
  AGABI2DRAFT_186127 (AGABI2DRAFT186127): hypothetical protein [K02327; EC 2.7.7.7]
  AGABI2DRAFT_183500 (AGABI2DRAFT183500): hypothetical protein [K02328]
  AGABI2DRAFT_118672 (AGABI2DRAFT118672): hypothetical protein [K03504]
  AGABI2DRAFT_136660 (AGABI2DRAFT136660): hypothetical protein [K03505]
  AGABI2DRAFT_214235 (AGABI2DRAFT214235): hypothetical protein [K10747; EC 6.5.1.1, 6.5.1.6, 6.5.1.7]
